SRR9220455.asm1 (Gibbons-Lab/2021_microbiome_course_data): Lipids
Organism: an organism or community that the file does not name
7 reactions and 11 genes.
The model file names no subsystems; reactions are grouped by the subsystem or pathway that their identifiers have in BiGG, VMH, KEGG or MetaCyc, so a group may be only a fragment of its pathway.

1. Acetyl CoA C acyltransferase  decanoyl CoA (ACACT5r_1), EC 2.3.1.16
   Acetyl-CoA + Decanoyl CoA <-> 3-Oxododecanoyl-CoA + CoA  (cytosol)
   Genes: k141_94_6

2. Acetyl CoA C acyltransferase  dodecanoyl CoA (ACACT6r_1)
   Acetyl-CoA + Dodecanoyl CoA n C120CoA <-> 3-Oxotetradecanoyl-CoA + CoA  (cytosol)
   Genes: k141_94_6

3. Acyl CoA dehydrogenase  decanoyl CoA (ACOAD4_1), EC 1.3.99.3
   Decanoyl CoA + NAD+ <-> Trans-Dec-2-enoyl-CoA + H+ + NADH  (cytosol)
   Genes: k141_89_215

4. Acyl CoA dehydrogenase  dodecanoyl CoA (ACOAD5_1)
   Dodecanoyl CoA n C120CoA + NAD+ <-> H+ + NADH + Trans Dodec 2 enoyl CoA  (cytosol)
   Genes: k141_89_215

5. 3 hydroxyacyl CoA dehydratase  3 hydroxydodecanoyl CoA (ECOAH5_1), EC 4.2.1.17, 4.2.1.74
   (S)-3-Hydroxydodecanoyl-CoA <-> H2O + Trans Dodec 2 enoyl CoA  (cytosol)
   Genes: k141_65_235

6. Acyl-CoA dehydrogenase (hexadecanoyl-CoA) (ACOAD7)
   NAD+ + Palmitoyl-CoA (n-C16:0CoA) <-> H+ + Trans-Hexadec-2-enoyl-CoA + NADH  (cytosol)
   Genes: k141_73_5 or k141_89_215

7. B-ketoacyl synthetase (n-C14:0) (KAS2), EC 2.3.1.41
   Acetyl-CoA + 17 H+ + 6 Malonyl CoA + 12 NADPH -> 6 CO2 + 7 CoA + 5 H2O + 12 NADP+ + Tetradecanoate (n-C14:0)  (cytosol)
   Genes: (k141_22_126 and k141_70_65 and k141_70_66 and k141_70_67 and k141_70_69) or (k141_28_351 and k141_70_65 and k141_70_66 and k141_70_67 and k141_70_69 and k141_89_351)